Styrene degradation in Listeria monocytogenes SLCC5850
Subsystem of Path2Models BMID000000142802, a genome-scale metabolic model of Listeria monocytogenes SLCC5850. It holds 3 reactions and 3 genes.
The model assigns no subsystems; reactions are grouped by the KEGG pathway of their KEGG reaction, so a group may be only a fragment of its pathway. Arrows are two-way because the pipeline did not curate directions.

reaction | equation | compartment | EC | gene rule | PMID
2-phenylacetamide amidohydrolase | H(+) + H2O + 2-phenylacetamide <=> H(+) + NH4(+) + phenylacetate | intracellular | 3.5.1.4 | LMOSLCC5850_0847 or LMOSLCC5850_2614 | -
R05551 | H2O + acrylamide <=> acrylate + NH4(+) | intracellular | 3.5.1.4, 3.5.1.49 | LMOSLCC5850_0847 or LMOSLCC5850_2614 | -
R05508 | (S)-lactate + acetyl-CoA(4-) <=> lactoyl-CoA(4-) + acetate | intracellular | 2.8.3.1 | LMOSLCC5850_2240 | -